A KEGG organism pathway
Organism: Dietzia lutea (Prokaryotes > Bacteria > Actinomycetota > Dietzia)
Genes are placed on KEGG's reference pathway by orthology. The organism may not use every step.

[Reaction sequence 1]
1. Nitrate => Nitrite. Nitrite + Acceptor + H2O <=> Nitrate + Reduced acceptor (R00798, EC 1.7.99.-). Catalysed by assimilatory nitrate reductase electron transfer subunit: A6035_04180; assimilatory nitrate reductase catalytic subunit: A6035_04175.
2. Nitrite => Ammonia. Ammonia + 3 NAD+ + 2 H2O <=> Nitrite + 3 NADH + 3 H+ (R00787, EC 1.7.1.15). Catalysed by nitrite reductase (NADH) large subunit: A6035_04195; nitrite reductase (NADH) small subunit: A6035_04190.

The pathway described above: Nitrogen cycle - Dietzia lutea
KEGG pathway dlu01310
Class: Pathway map
